One subsystem of Model Exported from COBRA Toolbox (hongzhonglu/yeast_GEM_multi_omics_analysis), a genome-scale metabolic model of Saccharomyces cerevisiae S288C: 23 reactions and 24 genes.

reaction | equation | compartment | EC | gene rule | PMID
alanyl-tRNA synthetase | ATP + L-alanine + tRNA(Ala) => Ala-tRNA(Ala) + AMP + diphosphate | cytoplasm | - | ALA1 | -
arginyl-tRNA synthetase | ATP + L-arginine + tRNA(Arg) => AMP + Arg-tRNA(Arg) + diphosphate | cytoplasm | - | YDR341C | -
Asparaginyl-tRNA synthetase | ATP + L-asparagine + tRNA(Asn) => AMP + Asn-tRNA(Asn) + diphosphate | cytoplasm | - | DED81 | -
Aspartyl-tRNA synthetase | ATP + L-aspartate + tRNA(Asp) => AMP + Asp-tRNA(Asp) + diphosphate | cytoplasm | - | DPS1 | -
cysteinyl-tRNA synthetase | ATP + L-cysteine + tRNA(Cys) => AMP + Cys-tRNA(Cys) + diphosphate | cytoplasm | - | CRS1 | -
glutaminyl-tRNA synthetase | ATP + L-glutamine + tRNA(Gln) => AMP + diphosphate + Gln-tRNA(Gln) | cytoplasm | - | GLN4 | -
glutamyl-tRNA synthetase | ATP + L-glutamate + tRNA(Glu) => AMP + diphosphate + Glu-tRNA(Glu) | cytoplasm | - | GUS1 | -
glutamyl-tRNA synthetase | ATP + L-glutamate + tRNA(Glu) => AMP + diphosphate + Glu-tRNA(Glu) | cytoplasm | - | MSE1 | -
glycyl-tRNA synthetase | ATP + L-glycine + tRNA(Gly) => AMP + diphosphate + Gly-tRNA(Gly) | cytoplasm | - | GRS1 or GRS2 | -
histidyl-tRNA synthetase | ATP + L-histidine + tRNA(His) => AMP + diphosphate + His-tRNA(His) | cytoplasm | - | HTS1 | -
histidyl-tRNA synthetase | ATP + L-histidine + tRNA(His) => AMP + diphosphate + His-tRNA(His) | cytoplasm | - | HTS1 | -
isoleucyl-tRNA synthetase | ATP + L-isoleucine + tRNA(Ile) => AMP + diphosphate + Ile-tRNA(Ile) | cytoplasm | - | ILS1 | -
leucyl-tRNA synthetase | ATP + L-leucine + tRNA(Leu) => AMP + diphosphate + Leu-tRNA(Leu) | cytoplasm | - | CDC60 | -
lysyl-tRNA synthetase | ATP + L-lysine + tRNA(Lys) => AMP + diphosphate + Lys-tRNA(Lys) | cytoplasm | - | KRS1 | -
methionyl-tRNA synthetase | ATP + L-methionine + tRNA(Met) => AMP + diphosphate + Met-tRNA(Met) | cytoplasm | - | MES1 | -
phenylalanyl-tRNA synthetase | ATP + L-phenylalanine + tRNA(Phe) => AMP + diphosphate + Phe-tRNA(Phe) | cytoplasm | - | FRS2 and FRS1 | -
prolyl-tRNA synthetase | ATP + L-proline + tRNA(Pro) => AMP + diphosphate + Pro-tRNA(Pro) | cytoplasm | - | YHR020W | -
seryl-tRNA synthetase | ATP + L-serine + tRNA(Ser) => AMP + diphosphate + Ser-tRNA(Ser) | cytoplasm | - | SES1 or DIA4 | -
threonyl-tRNA synthetase | ATP + L-threonine + tRNA(Thr) => AMP + diphosphate + Thr-tRNA(Thr) | cytoplasm | - | THS1 | -
tryptophanyl-tRNA synthetase | ATP + L-tryptophan + tRNA(Trp) => AMP + diphosphate + Trp-tRNA(Trp) | cytoplasm | - | WRS1 | -
tyrosyl-tRNA synthetase | ATP + L-tyrosine + tRNA(Tyr) => AMP + diphosphate + Tyr-tRNA(Tyr) | cytoplasm | - | TYS1 | -
valyl-tRNA synthetase | ATP + L-valine + tRNA(Val) => AMP + diphosphate + Val-tRNA(Val) | cytoplasm | - | VAS1 | -
valyl-tRNA synthetase | ATP + L-valine + tRNA(Val) => AMP + diphosphate + Val-tRNA(Val) | cytoplasm | - | VAS1 | -

Genes: ALA1, YDR341C, DED81, DPS1, CRS1, GLN4, GUS1, MSE1, GRS1, GRS2, HTS1, ILS1, CDC60, KRS1, MES1, FRS2, FRS1, YHR020W, SES1, DIA4, THS1, WRS1, TYS1, VAS1

Subsystem: tRNA metabolism